One subsystem of AGORA2 Bacillus cereus R309803, a genome-scale metabolic model of Bacillus cereus R309803, version 2.01: 46 reactions and 57 genes.

1. (S)-2-methylbutanoyl-CoA:enzyme N6-(dihydrolipoyl)lysine S-(2-methylbutanoyl)transferase, EC 2.3.1.168
   2-methylbutanoyl-CoA(4-) + dihydrolipoamide ⇌ S-(2-Methylbutanoyl)-dihydrolipoamide + CoA  (cytosol)
   Genes: BCERE0009_RS18670

2. 3-methylbutanoyl-CoA:enzyme N6-(dihydrolipoyl)lysine, EC 2.3.1.168
   dihydrolipoamide + Isovaleryl-CoA ⇌ S-(2-Methylbutanoyl)-dihydrolipoamide + CoA  (cytosol)
   Genes: BCERE0009_RS18670

3. LPAMMBT2, EC 1.2.4.4
   2-Methyl-1-hydroxybutyl-TPP + lipoamide ⇌ S-(2-Methylbutanoyl)-dihydrolipoamide + Thiamine diphosphate  (cytosol)
   Genes: BCERE0009_RS18660 and BCERE0009_RS18665

4. Branched-chain alpha-keto acid dehydrogenase, E1 component, beta subunit (EC 1.2.4.4)
   3-methyl-2-oxobutanoate + H+ + Thiamine diphosphate → 2-Methyl-1-hydroxypropyl-TPP + CO2  (cytosol)
   Genes: BCERE0009_RS18665 and BCERE0009_RS18660

5. LPAMMPT, EC 1.2.4.4
   2-Methyl-1-hydroxypropyl-TPP + lipoamide ⇌ S-(2-Methylpropanoyl)-dihydrolipoamide + Thiamine diphosphate  (cytosol)
   Genes: BCERE0009_RS18660 and BCERE0009_RS18665

6. 2-methylpropanoyl-coa[c]:enzyme N6-(dihydrolipoyl)lysine, EC 2.3.1.168
   dihydrolipoamide + isobutyryl-CoA(4-) ⇌ S-(2-Methylpropanoyl)-dihydrolipoamide + CoA  (cytosol)
   Genes: BCERE0009_RS18670

7. 3 methyl 2 oxopentanoate decarboxylase, EC 1.2.4.4
   3-methyl-2-oxopentanoate + H+ + Thiamine diphosphate → 2-Methyl-1-hydroxybutyl-TPP + CO2  (cytosol)
   Genes: BCERE0009_RS18665 and BCERE0009_RS18660

8. 4-methyl-2-oxopentanoate decarboxylase, EC 1.2.4.4
   4-methyl-2-oxopentanoate + H+ + Thiamine diphosphate → 3-Methyl-1-hydroxybutyl-TPP + CO2  (cytosol)
   Genes: BCERE0009_RS18665 and BCERE0009_RS18660

9. LPAMMBT, EC 1.2.4.4
   3-Methyl-1-hydroxybutyl-TPP + lipoamide ⇌ S-(3-Methylbutanoyl)-dihydrolipoamide + Thiamine diphosphate  (cytosol)
   Genes: BCERE0009_RS18660 and BCERE0009_RS18665

10. (S)-2-Aceto-2-hydroxybutanoate pyruvate-lyase (carboxylating), EC 2.2.1.6
   2-Oxobutanoate + Hydroxy ethyl Thiamin diphosphate ⇌ (S)-2-Aceto-2-hydroxybutanoate + Thiamine diphosphate  (cytosol)
   Genes: 526968.3.1712_7.peg or 526968.3.1713_6.peg

11. (S)-2-Aceto-2-hydroxybutanoate isomerase, EC 1.1.1.86, 5.4.99.3
   (S)-2-Aceto-2-hydroxybutanoate ⇌ (R)-3-Hydroxy-3-methyl-2-oxopentanoate  (cytosol)
   Genes: (WP_001151725.1 or BCERE0009_RS07165) or (WP_001151725.1 or BCERE0009_RS07165)

12. (R)-2,3-Dihydroxy-3-methylpentanoate:NADP+ oxidoreductase, EC 1.1.1.86
   (R)-2,3-Dihydroxy-3-methylpentanoate + NADP+ ⇌ (R)-3-Hydroxy-3-methyl-2-oxopentanoate + H+ + NADPH  (cytosol)
   Genes: (WP_001151725.1 or BCERE0009_RS07165) or (BCERE0009_RS07165 or WP_001151725.1)

13. ketol-acid reductoisomerase (2-Acetolactate), EC 1.1.1.86
   (S)-2-Aceto-2-hydroxybutanoate + H+ + NADPH ⇌ (R)-2,3-Dihydroxy-3-methylpentanoate + NADP+  (cytosol)
   Genes: 526968.3.1711.peg

14. Dihydroxy-acid dehydratase (2,3-dihydroxy-3-methylpentanoate), EC 4.2.1.9
   (R)-2,3-Dihydroxy-3-methylpentanoate → 3-methyl-2-oxopentanoate + H2O  (cytosol)
   Genes: 526968.3.1959.peg

15. Isoleucine Transaminase, EC 2.6.1.42
   2-Oxoglutarate + L-isoleucine ⇌ 3-methyl-2-oxopentanoate + L-glutamate  (cytosol)
   Genes: 526968.3.1714_18.peg

16. Leucine Transaminase, EC 2.6.1.42, 2.6.1.6, 2.6.1.67
   2-Oxoglutarate + L-leucine ⇌ 4-methyl-2-oxopentanoate + L-glutamate  (cytosol)
   Genes: 526968.3.1714_18.peg

17. Valine Transaminase, EC 2.6.1.42, 2.6.1.6
   2-Oxoglutarate + L-valine ⇌ 3-methyl-2-oxobutanoate + L-glutamate  (cytosol)
   Genes: 526968.3.1714_18.peg

18. 3-methyl-2-oxobutanoate synthase, EC 2.3.3.13, 4.1.3.12
   3-Carboxy-3-hydroxy-4-methylpentanoate + CoA + H+ ⇌ 3-methyl-2-oxobutanoate + Acetyl-CoA + H2O  (cytosol)
   Genes: 526968.3.1710.peg

19. Valine dehydrogenase (NAD+), EC 1.4.1.23
   H2O + NAD+ + L-valine ⇌ 3-methyl-2-oxobutanoate + H+ + NADH + Ammonium  (cytosol)
   Genes: 526968.3.4171.peg

20. pyruvatethiamin diphosphate acetaldehydetransferase, EC 2.2.1.6
   H+ + Pyruvate + Thiamine diphosphate → CO2 + Hydroxy ethyl Thiamin diphosphate  (cytosol)
   Genes: (BCERE0009_RS07175 and (WP_000822900.1 or BCERE0009_RS07170)) or BCERE0009_RS03945 or (BCERE0009_RS18375 and BCERE0009_RS18370) or (WP_000103543.1 or WP_000095830.1)

21. 2-Acetolactate pyruvate-lyase (carboxylating), EC 2.2.1.6
   (S)-2-Acetolactate + Thiamine diphosphate ⇌ Hydroxy ethyl Thiamin diphosphate + Pyruvate  (cytosol)
   Genes: 526968.3.1712_7.peg or 526968.3.1713_6.peg

22. acetolactate synthase, EC 2.2.1.6
   H+ + 2 Pyruvate → (S)-2-Acetolactate + CO2  (cytosol)
   Genes: WP_000103543.1 or WP_000095830.1

23. (S)-2-Acetolactate isomerase, EC 5.4.99.3, 1.1.1.86
   (S)-2-Acetolactate ⇌ 2-Oxo-3-hydroxyisovalerate  (cytosol)
   Genes: 526968.3.1711.peg

24. ketol-acid reductoisomerase (2,3-dihydroxy-3-methylbutanoate), EC 1.1.1.86
   (R)-2,3-Dihydroxy-3-methylbutanoate + NADP+ ⇌ 2-Oxo-3-hydroxyisovalerate + H+ + NADPH  (cytosol)
   Genes: 526968.3.1711.peg

25. ketol-acid reductoisomerase (2,3-dihydroxy-3-methylbutanoate), EC 1.1.1.86
   (R)-2,3-Dihydroxy-3-methylbutanoate + NADP+ ⇌ (S)-2-Acetolactate + H+ + NADPH  (cytosol)
   Genes: 526968.3.1711.peg

26. Lipoamide synthase, EC 1.2.4.1
   S-Acetyldihydrolipoamide + Thiamine diphosphate → Hydroxy ethyl Thiamin diphosphate + lipoamide  (cytosol)
   Genes: BCERE0009_RS18370 and BCERE0009_RS18375

27. 3-hydroxyisobutyryl-CoA hydrolase, EC 3.1.2.4
   (S)-3-Hydroxyisobutyryl-CoA + H2O → 3-hydroxy-2-methylpropanoate + CoA + H+  (cytosol)
   Genes: (WP_000134904.1 or BCERE0009_RS10590) or (WP_000134904.1 or BCERE0009_RS10590)

28. 3 hydroxyisobutyrate dehydrogenase, EC 1.1.1.31
   3-hydroxy-2-methylpropanoate + NAD+ → 2-methyl-3-oxopropanoate + H+ + NADH  (cytosol)
   Genes: (WP_000719433.1 or BCERE0009_RS10575) or (BCERE0009_RS23780 or BCERE0009_RS13715 or WP_000486397.1) or (BCERE0009_RS10575 or WP_000719433.1)

29. methylmalonate-semialdehyde dehydrogenase, EC 1.2.1.27
   2-methyl-3-oxopropanoate + CoA + NAD+ → CO2 + NADH + Propanoyl-CoA  (cytosol)
   Genes: BCERE0009_RS08835 or BCERE0009_RS10580

30. (S)-2-methylbutanoyl-CoA:oxygen 2,3-oxidoreductase, EC 1.3.8.1
   2 2-methylbutanoyl-CoA(4-) + O2 → 2 2-methylcrotonoyl-CoA(4-) + 2 H2O  (cytosol)
   Genes: BCERE0009_RS25285 or BCERE0009_RS10570 or BCERE0009_RS23790 or BCERE0009_RS25280 or BCERE0009_RS03040 or BCERE0009_RS13920

31. 3-Methylbutanoyl-CoA:(acceptor) 2,3-oxidoreductase, EC 1.3.8.4
   FAD + Isovaleryl-CoA ⇌ 3-methylbut-2-enoyl-CoA(4-) + FADH2  (cytosol)
   Genes: BCERE0009_RS11270

32. Methylcrotonyl-CoA carboxylase, EC 6.4.1.4
   3-methylbut-2-enoyl-CoA(4-) + ATP + Bicarbonate ⇌ trans-3-methylglutaconyl-CoA(5-) + ADP + H+ + phosphate  (cytosol)
   Genes: BCERE0009_RS11275 and BCERE0009_RS11295

33. (S)-3-Hydroxy-3-methylglutaryl-CoA hydro-lyase, EC 4.2.1.18
   Hydroxymethylglutaryl-CoA ⇌ trans-3-methylglutaconyl-CoA(5-) + H2O  (cytosol)
   Genes: BCERE0009_RS11290 or BCERE0009_RS11290

34. acyl-CoA dehydrogenase (Isobutiryl-CoA), EC 1.3.8.1
   2 isobutyryl-CoA(4-) + O2 → 2 2-Methylprop-2-enoyl-CoA + 2 H2O  (cytosol)
   Genes: BCERE0009_RS13920 or BCERE0009_RS25280 or BCERE0009_RS03040 or BCERE0009_RS23790 or BCERE0009_RS10570 or BCERE0009_RS25285

35. (2S)-alpha-Leucine 2,3-aminomutase
   L-leucine ⇌ (3R)-beta-Leucine  (cytosol)
   Genes: BCERE0009_RS23105 or WP_000616742.1 or WP_001001956.1

36. dihydroxy-acid dehydratase (2,3-dihydroxy-3-methylbutanoate), EC 4.2.1.9
   (R)-2,3-Dihydroxy-3-methylbutanoate → 3-methyl-2-oxobutanoate + H2O  (cytosol)
   Genes: 526968.3.1959.peg

37. (2R,3S)-3-methylmalate:NAD+ oxidoreductase
   D-erythro-3-Methylmalate + NAD+ → 2-Oxobutanoate + CO2 + NADH  (cytosol)
   Genes: 526968.3.1709.peg

38. 3-isopropylmalate dehydrogenase (EC 1.1.1.85)
   3-Carboxy-2-hydroxy-4-methylpentanoate + NAD+ ⇌ 3-Carboxy-4-methyl-2-oxopentanoate + H+ + NADH  (cytosol)
   Genes: 526968.3.1709.peg

39. 2-Oxo-4-methyl-3-carboxypentanoate decarboxylation, EC 1.1.1.85
   3-Carboxy-4-methyl-2-oxopentanoate + H+ → 4-methyl-2-oxopentanoate + CO2  (cytosol)

40. 3-isopropylmalate dehydratase, EC 4.2.1.33
   3-Carboxy-2-hydroxy-4-methylpentanoate ⇌ 2-Isopropylmaleate + H2O  (cytosol)
   Genes: 526968.3.1707_16.peg or 526968.3.1708_15.peg

41. 2-isopropylmalate hydratase, EC 4.2.1.33
   2-Isopropylmaleate + H2O ⇌ 3-Carboxy-3-hydroxy-4-methylpentanoate  (cytosol)
   Genes: 526968.3.1707_16.peg or 526968.3.1708_15.peg

42. L-leucine:NAD+ oxidoreductase(deaminating) irreversible
   H2O + L-leucine + NAD+ → 4-methyl-2-oxopentanoate + H+ + NADH + Ammonium  (cytosol)
   Genes: 526968.3.4171.peg

43. ile-L[c]:nad[c]+ oxidoreductase(deaminating) irreversible
   H2O + L-isoleucine + NAD+ → 3-methyl-2-oxopentanoate + H+ + NADH + Ammonium  (cytosol)
   Genes: 526968.3.4171.peg

44. 2-Methylacetyl-CoA thiolase, EC 2.3.1.16
   2-methylacetoacetyl-CoA(4-) + CoA → Acetyl-CoA + Propanoyl-CoA  (cytosol)
   Genes: BCERE0009_RS25295 or (WP_000659362.1 or BCERE0009_RS23785 or BCERE0009_RS16530 or BCERE0009_RS19330 or BCERE0009_RS13725)

45. (2R,3S)-2-methylmalyl-CoA hydro-lyase (2-methylfumaryl-CoA-forming)
   L-erythro-3-Methylmalyl-CoA ⇌ H2O + H+ + Mesaconyl-CoA  (cytosol)
   Genes: WP_000914178.1 or BCERE0009_RS20735 or WP_000428758.1 or WP_000454183.1 or WP_000029174.1 or WP_033665267.1

46. methylmalonate-semialdehyde dehydrogenase (malonic semialdehyde), EC 1.2.1.27
   CoA + 3-oxopropanoate + NAD+ → Acetyl-CoA + CO2 + NADH  (cytosol)
   Genes: BCERE0009_RS08835 or BCERE0009_RS10580

Subsystem: Valine, leucine, and isoleucine metabolism